A KEGG organism pathway
Organism: Acinetobacter towneri (Prokaryotes > Bacteria > other Gammaproteobacteria > Acinetobacter) (part 4 of 7)
Projected from a reference pathway through KEGG orthologs, so not all of it need apply to this organism.

Reaction sequence 47:
6) 5-Amino-6-(1-D-ribitylamino)uracil + L-3,4-Dihydroxybutan-2-one 4-phosphate <=> 6,7-Dimethyl-8-(D-ribityl)lumazine. 5-Amino-6-(1-D-ribitylamino)uracil + L-3,4-Dihydroxybutan-2-one 4-phosphate <=> 6,7-Dimethyl-8-(D-ribityl)lumazine + 2 H2O + Orthophosphate (R04457, EC 2.5.1.78). Catalysed by 6,7-dimethyl-8-ribityllumazine synthase: ribE (J4G44_01735).
7) 6,7-Dimethyl-8-(D-ribityl)lumazine <=> Riboflavin. 2 6,7-Dimethyl-8-(D-ribityl)lumazine <=> Riboflavin + 5-Amino-6-(1-D-ribitylamino)uracil (R00066, EC 2.5.1.9). Catalysed by riboflavin synthase: J4G44_03485.
8) Riboflavin <=> FMN. ATP + Riboflavin <=> ADP + FMN (R00549, EC 2.7.1.26). Catalysed by riboflavin kinase / FMN adenylyltransferase: ribF (J4G44_02390).
9) FMN <=> FAD. ATP + FMN <=> Diphosphate + FAD (R00161, EC 2.7.7.2). Catalysed by riboflavin kinase / FMN adenylyltransferase: ribF.

Reaction sequence 48 (genes listed for only part of it):
1) Chorismate <=> 4-Hydroxybenzoate. 4-Hydroxybenzoate + Pyruvate <=> Chorismate (R01302, EC 4.1.3.40). Catalysed by chorismate lyase: J4G44_06470.
2) 4-Hydroxybenzoate + all-trans-Polyprenyl diphosphate <=> 4-Hydroxy-3-polyprenylbenzoate. all-trans-Polyprenyl diphosphate + 4-Hydroxybenzoate <=> 4-Hydroxy-3-polyprenylbenzoate + Diphosphate (R05000, EC 2.5.1.39). Catalysed by 4-hydroxybenzoate polyprenyltransferase: ubiA (J4G44_06475).
3) 4-Hydroxy-3-polyprenylbenzoate <=> 2-Polyprenylphenol. Reaction R04985. No gene is listed for this step.
4) 2-Polyprenylphenol <=> 2-Polyprenyl-6-hydroxyphenol. 2-Polyprenylphenol + NADPH + H+ + Oxygen <=> 2-Polyprenyl-6-hydroxyphenol + NADP+ + H2O (R08768, EC 1.14.13.240). Catalysed by 2-polyprenylphenol 6-hydroxylase: J4G44_10980.
5) 2-Polyprenyl-6-hydroxyphenol <=> 2-Polyprenyl-6-methoxyphenol. 2-Polyprenyl-6-hydroxyphenol + S-Adenosyl-L-methionine <=> 2-Polyprenyl-6-methoxyphenol + S-Adenosyl-L-homocysteine (R08769, EC 2.1.1.222). Catalysed by 2-polyprenyl-6-hydroxyphenyl methylase / 3-demethylubiquinone-9 3-methyltransferase: ubiG (J4G44_02310).
6) 2-Polyprenyl-6-methoxyphenol <=> 2-Methoxy-6-all-trans-polyprenyl-1,4-benzoquinol. 2-Polyprenyl-6-methoxyphenol + Oxygen <=> 2-Methoxy-6-all-trans-polyprenyl-1,4-benzoquinol + H2O (R12658, EC 1.14.13.-). Catalysed by 2-octaprenyl-6-methoxyphenol hydroxylase: ubiH (J4G44_10985).
7) 2-Methoxy-6-all-trans-polyprenyl-1,4-benzoquinol <=> 5-Methoxy-2-methyl-3-(all-trans-polyprenyl)benzene-1,4-diol. S-Adenosyl-L-methionine + 2-Methoxy-6-all-trans-polyprenyl-1,4-benzoquinol <=> S-Adenosyl-L-homocysteine + 5-Methoxy-2-methyl-3-(all-trans-polyprenyl)benzene-1,4-diol (R09737, EC 2.1.1.201). Catalysed by demethylmenaquinone methyltransferase / 2-methoxy-6-polyprenyl-1,4-benzoquinol methylase: ubiE (J4G44_04115).
8) 5-Methoxy-2-methyl-3-(all-trans-polyprenyl)benzene-1,4-diol <=> 3-Demethylubiquinol. 5-Methoxy-2-methyl-3-(all-trans-polyprenyl)benzene-1,4-diol + Reduced acceptor + Oxygen <=> 3-Demethylubiquinol + Acceptor + H2O (R12067, EC 1.14.99.60). Catalysed by 3-demethoxyubiquinol 3-hydroxylase: coq7 (J4G44_09645).
9) 3-Demethylubiquinol <=> Ubiquinol. S-Adenosyl-L-methionine + 3-Demethylubiquinol <=> S-Adenosyl-L-homocysteine + Ubiquinol (R12657, EC 2.1.1.64). Catalysed by 2-polyprenyl-6-hydroxyphenyl methylase / 3-demethylubiquinone-9 3-methyltransferase: ubiG.

Reaction sequence 49 (genes listed for only part of it):
1) D-Glyceraldehyde 3-phosphate + Pyruvate <=> 1-Deoxy-D-xylulose 5-phosphate. Pyruvate + D-Glyceraldehyde 3-phosphate <=> 1-Deoxy-D-xylulose 5-phosphate + CO2 (R05636, EC 2.2.1.7). Catalysed by 1-deoxy-D-xylulose-5-phosphate synthase: dxs (J4G44_01105).
2) 1-Deoxy-D-xylulose 5-phosphate <=> 2-C-Methyl-D-erythritol 4-phosphate. 2-C-Methyl-D-erythritol 4-phosphate + NADP+ <=> 1-Deoxy-D-xylulose 5-phosphate + NADPH + H+ (R05688, EC 1.1.1.267). Catalysed by 1-deoxy-D-xylulose-5-phosphate reductoisomerase: J4G44_08235.
3) 2-C-Methyl-D-erythritol 4-phosphate <=> 4-(Cytidine 5'-diphospho)-2-C-methyl-D-erythritol. 2-C-Methyl-D-erythritol 4-phosphate + CTP <=> 4-(Cytidine 5'-diphospho)-2-C-methyl-D-erythritol + Diphosphate (R05633, EC 2.7.7.60). Catalysed by 2-C-methyl-D-erythritol 4-phosphate cytidylyltransferase: J4G44_09310.
4) 4-(Cytidine 5'-diphospho)-2-C-methyl-D-erythritol <=> 2-Phospho-4-(cytidine 5'-diphospho)-2-C-methyl-D-erythritol. 4-(Cytidine 5'-diphospho)-2-C-methyl-D-erythritol + ATP <=> 2-Phospho-4-(cytidine 5'-diphospho)-2-C-methyl-D-erythritol + ADP (R05634, EC 2.7.1.148). Catalysed by 4-diphosphocytidyl-2-C-methyl-D-erythritol kinase: ispE (J4G44_05795).
5) 2-Phospho-4-(cytidine 5'-diphospho)-2-C-methyl-D-erythritol <=> 2-C-Methyl-D-erythritol 2,4-cyclodiphosphate. 2-Phospho-4-(cytidine 5'-diphospho)-2-C-methyl-D-erythritol <=> 2-C-Methyl-D-erythritol 2,4-cyclodiphosphate + CMP (R05637, EC 4.6.1.12). Catalysed by 2-C-methyl-D-erythritol 2,4-cyclodiphosphate synthase: ispF (J4G44_09290).
6) 2-C-Methyl-D-erythritol 2,4-cyclodiphosphate <=> 1-Hydroxy-2-methyl-2-butenyl 4-diphosphate. 2-C-Methyl-D-erythritol 2,4-cyclodiphosphate + 2 Reduced ferredoxin <=> 1-Hydroxy-2-methyl-2-butenyl 4-diphosphate + H2O + 2 Oxidized ferredoxin (R08689, EC 1.17.7.1). Catalysed by (E)-4-hydroxy-3-methylbut-2-enyl-diphosphate synthase: ispG (J4G44_00045). Alternatively: 1-Hydroxy-2-methyl-2-butenyl 4-diphosphate + H2O + Oxidized flavodoxin <=> 2-C-Methyl-D-erythritol 2,4-cyclodiphosphate + Reduced flavodoxin (R10859, EC 1.17.7.3). Catalysed by (E)-4-hydroxy-3-methylbut-2-enyl-diphosphate synthase: ispG.
7) 1-Hydroxy-2-methyl-2-butenyl 4-diphosphate <=> Isopentenyl diphosphate. 1-Hydroxy-2-methyl-2-butenyl 4-diphosphate + 2 Reduced ferredoxin + 2 H+ <=> Isopentenyl diphosphate + 2 Oxidized ferredoxin + H2O (R05884, EC 1.17.7.4). Catalysed by 4-hydroxy-3-methylbut-2-en-1-yl diphosphate reductase: ispH (J4G44_01350).
8) Isopentenyl diphosphate <=> Dimethylallyl diphosphate. Reaction R01123. No gene is listed for this step.

Reaction sequence 50 (genes listed for only part of it):
1) beta-D-Glucose 6-phosphate <=> D-Glucono-1,5-lactone 6-phosphate. Reaction R02736 or R10907. No gene is listed for this step.
2) D-Glucono-1,5-lactone 6-phosphate <=> 6-Phospho-D-gluconate. Reaction R02035. No gene is listed for this step.
3) 6-Phospho-D-gluconate <=> D-Ribulose 5-phosphate. Reaction R01528 or R10221. No gene is listed for this step.
4) D-Ribulose 5-phosphate <=> D-Xylulose 5-phosphate. Reaction R01529 (rpe), as in step 4 of reaction sequence 26.
5) From the product of step 3: D-Ribulose 5-phosphate <=> D-Ribose 5-phosphate. Reaction R01056 (rpiA), as in step 5 of reaction sequence 26.
6) D-Ribose 5-phosphate + D-Xylulose 5-phosphate <=> Sedoheptulose 7-phosphate + D-Glyceraldehyde 3-phosphate. Reaction R01641 (tkt), as in step 3 of reaction sequence 26.
7) Sedoheptulose 7-phosphate + D-Glyceraldehyde 3-phosphate <=> D-Erythrose 4-phosphate + D-Fructose 6-phosphate. Reaction R08575 (tal), as in step 2 of reaction sequence 26.
8) D-Erythrose 4-phosphate + D-Xylulose 5-phosphate <=> D-Fructose 6-phosphate + D-Glyceraldehyde 3-phosphate. Reaction R01067 (tkt), as in step 1 of reaction sequence 26.
9) D-Fructose 6-phosphate <=> alpha-D-Glucose 6-phosphate. alpha-D-Glucose 6-phosphate <=> D-Fructose 6-phosphate (R13199, EC 5.3.1.9). Catalysed by glucose-6-phosphate isomerase: pgi (J4G44_02905).
10) alpha-D-Glucose 6-phosphate <=> beta-D-Glucose 6-phosphate (R02739, EC 5.3.1.9). Catalysed by glucose-6-phosphate isomerase: pgi.

Reaction sequence 51 (genes listed for only part of it):
1) Cob(II)yrinate a,c diamide <=> Adenosyl cobyrinate a,c diamide. 2 ATP + 2 Cob(II)yrinate a,c diamide + [Reduced NADPH---hemoprotein reductase] <=> 2 Triphosphate + 2 Adenosyl cobyrinate a,c diamide + [Oxidized NADPH---hemoprotein reductase] (R12184, EC 2.5.1.17). Catalysed by cob(I)alamin adenosyltransferase: J4G44_00145.
2) Adenosyl cobyrinate a,c diamide <=> Adenosyl cobyrinate hexaamide. Reaction R05225. No gene is listed for this step.
3) Adenosyl cobyrinate hexaamide <=> Adenosyl cobinamide. Reaction R07302. No gene is listed for this step.
4) Adenosyl cobinamide <=> Adenosyl cobinamide phosphate. Adenosyl cobinamide + ATP <=> Adenosyl cobinamide phosphate + ADP (R05221, EC 2.7.1.156). Catalysed by adenosylcobinamide kinase / adenosylcobinamide-phosphate guanylyltransferase: cobU (J4G44_07730). Alternatively: Adenosyl cobinamide + GTP <=> Adenosyl cobinamide phosphate + GDP (R06558, EC 2.7.1.156). Catalysed by adenosylcobinamide kinase / adenosylcobinamide-phosphate guanylyltransferase: cobU.
5) Adenosyl cobinamide phosphate <=> Adenosine-GDP-cobinamide. Adenosyl cobinamide phosphate + GTP <=> Adenosine-GDP-cobinamide + Diphosphate (R05222, EC 2.7.7.62). Catalysed by adenosylcobinamide kinase / adenosylcobinamide-phosphate guanylyltransferase: cobU.
6) New starting compound: Dimethylbenzimidazole <=> N1-(5-Phospho-alpha-D-ribosyl)-5,6-dimethylbenzimidazole. Nicotinate D-ribonucleotide + Dimethylbenzimidazole <=> Nicotinate + N1-(5-Phospho-alpha-D-ribosyl)-5,6-dimethylbenzimidazole + H+ (R04148, EC 2.4.2.21). Catalysed by nicotinate-nucleotide--dimethylbenzimidazole phosphoribosyltransferase: cobT (J4G44_07735).
7) N1-(5-Phospho-alpha-D-ribosyl)-5,6-dimethylbenzimidazole <=> alpha-Ribazole. N1-(5-Phospho-alpha-D-ribosyl)-5,6-dimethylbenzimidazole + H2O <=> alpha-Ribazole + Orthophosphate (R04594, EC 3.1.3.73). Catalysed by alpha-ribazole phosphatase: J4G44_07740.
8) Adenosine-GDP-cobinamide + alpha-Ribazole <=> Cobamide coenzyme. Cobamide coenzyme + GMP <=> Adenosine-GDP-cobinamide + alpha-Ribazole (R05223, EC 2.7.8.26). Catalysed by adenosylcobinamide-GDP ribazoletransferase: J4G44_07745.

Reaction sequence 52:
1) L-Glutamine <=> Carbamoyl phosphate. 2 ATP + L-Glutamine + HCO3- + H2O <=> 2 ADP + Orthophosphate + L-Glutamate + Carbamoyl phosphate (R00575, EC 6.3.5.5). Catalysed by carbamoyl-phosphate synthase large subunit: carB (J4G44_06000); carbamoyl-phosphate synthase small subunit: carA (J4G44_06005).
2) Carbamoyl phosphate <=> N-Carbamoyl-L-aspartate. Carbamoyl phosphate + L-Aspartate <=> Orthophosphate + N-Carbamoyl-L-aspartate (R01397, EC 2.1.3.2). Catalysed by aspartate carbamoyltransferase catalytic subunit: J4G44_07360.
3) N-Carbamoyl-L-aspartate <=> (S)-Dihydroorotate. (S)-Dihydroorotate + H2O <=> N-Carbamoyl-L-aspartate (R01993, EC 3.5.2.3). Catalysed by dihydroorotase: J4G44_07365, pyrC (J4G44_10865).
4) (S)-Dihydroorotate <=> Orotate. (S)-Dihydroorotate + Quinone <=> Orotate + Hydroquinone (R01868, EC 1.3.5.2). Catalysed by dihydroorotate dehydrogenase: J4G44_07520.
5) Orotate + 5-Phospho-alpha-D-ribose 1-diphosphate <=> Orotidine 5'-phosphate. Orotidine 5'-phosphate + Diphosphate <=> Orotate + 5-Phospho-alpha-D-ribose 1-diphosphate (R01870, EC 2.4.2.10). Catalysed by orotate phosphoribosyltransferase: pyrE (J4G44_01980).
6) Orotidine 5'-phosphate <=> UMP. Orotidine 5'-phosphate <=> UMP + CO2 (R00965, EC 4.1.1.23). Catalysed by orotidine-5'-phosphate decarboxylase: pyrF (J4G44_08110).

Reaction sequence 53 (genes listed for only part of it):
1) L-Leucine <=> 4-Methyl-2-oxopentanoate. L-Leucine + 2-Oxoglutarate <=> 4-Methyl-2-oxopentanoate + L-Glutamate (R01090, EC 2.6.1.42). Catalysed by branched-chain amino acid aminotransferase: J4G44_00105.
2) 4-Methyl-2-oxopentanoate + Enzyme N6-(lipoyl)lysine => [Dihydrolipoyllysine-residue (2-methylpropanoyl)transferase] S-(3-methylbutanoyl)dihydrolipoyllysine. Reaction R07601 then R07602. No gene is listed for this step.
3) [Dihydrolipoyllysine-residue (2-methylpropanoyl)transferase] S-(3-methylbutanoyl)dihydrolipoyllysine <=> 3-Methylbutanoyl-CoA + Enzyme N6-(dihydrolipoyl)lysine. Reaction R04097. No gene is listed for this step.
4) Enzyme N6-(dihydrolipoyl)lysine <=> Enzyme N6-(lipoyl)lysine. Reaction R07618 (J4G44_04825, lpdA), as in step 6 of reaction sequence 3.
5) From the product of step 3: 3-Methylbutanoyl-CoA <=> 3-Methylcrotonyl-CoA. 3-Methylbutanoyl-CoA + FAD <=> 3-Methylcrotonyl-CoA + FADH2 (R04095, EC 1.3.8.4, 1.3.8.7). Catalysed by acyl-CoA dehydrogenase: J4G44_08795, J4G44_09245; isovaleryl-CoA dehydrogenase: J4G44_07405.
6) 3-Methylcrotonyl-CoA <=> 3-Methylglutaconyl-CoA. ATP + 3-Methylcrotonyl-CoA + HCO3- <=> ADP + Orthophosphate + 3-Methylglutaconyl-CoA (R04138, EC 6.4.1.4). Catalysed by 3-methylcrotonyl-CoA carboxylase alpha subunit: J4G44_07390; 3-methylcrotonyl-CoA carboxylase beta subunit: J4G44_07400.
7) 3-Methylglutaconyl-CoA <=> (S)-3-Hydroxy-3-methylglutaryl-CoA. (S)-3-Hydroxy-3-methylglutaryl-CoA <=> 3-Methylglutaconyl-CoA + H2O (R02085, EC 4.2.1.18). Catalysed by methylglutaconyl-CoA hydratase: J4G44_07395.
8) (S)-3-Hydroxy-3-methylglutaryl-CoA <=> Acetoacetate. (S)-3-Hydroxy-3-methylglutaryl-CoA <=> Acetyl-CoA + Acetoacetate (R01360, EC 4.1.3.4). Catalysed by hydroxymethylglutaryl-CoA lyase: J4G44_07385.

Reaction sequence 54 (genes listed for only part of it):
1) D-Erythrose 4-phosphate <=> 4-Phospho-D-erythronate. Reaction R01825. No gene is listed for this step.
2) 4-Phospho-D-erythronate <=> 2-Oxo-3-hydroxy-4-phosphobutanoate. 4-Phospho-D-erythronate + NAD+ <=> 2-Oxo-3-hydroxy-4-phosphobutanoate + NADH + H+ (R04210, EC 1.1.1.290). Catalysed by erythronate-4-phosphate dehydrogenase: J4G44_10815.
3) 2-Oxo-3-hydroxy-4-phosphobutanoate <=> O-Phospho-4-hydroxy-L-threonine. O-Phospho-4-hydroxy-L-threonine + 2-Oxoglutarate <=> 2-Oxo-3-hydroxy-4-phosphobutanoate + L-Glutamate (R05085, EC 2.6.1.52). Catalysed by phosphoserine aminotransferase: serC.
4) O-Phospho-4-hydroxy-L-threonine <=> 2-Amino-3-oxo-4-phosphonooxybutyrate. O-Phospho-4-hydroxy-L-threonine + NAD+ <=> 2-Amino-3-oxo-4-phosphonooxybutyrate + NADH + H+ (R05681, EC 1.1.1.262). Catalysed by 4-hydroxythreonine-4-phosphate dehydrogenase: pdxA (J4G44_05085).
5) 2-Amino-3-oxo-4-phosphonooxybutyrate <=> 3-Amino-2-oxopropyl phosphate. 2-Amino-3-oxo-4-phosphonooxybutyrate <=> 3-Amino-2-oxopropyl phosphate + CO2 (R07406, EC 1.1.1.262). Catalysed by 4-hydroxythreonine-4-phosphate dehydrogenase: pdxA.
6) 3-Amino-2-oxopropyl phosphate <=> Pyridoxine phosphate. 3-Amino-2-oxopropyl phosphate + 1-Deoxy-D-xylulose 5-phosphate <=> Pyridoxine phosphate + Orthophosphate + 2 H2O (R05838, EC 2.6.99.2). Catalysed by pyridoxine 5-phosphate synthase: pdxJ (J4G44_06960).
7) Pyridoxine phosphate <=> Pyridoxal phosphate. Pyridoxine phosphate + Oxygen <=> Hydrogen peroxide + Pyridoxal phosphate (R00278, EC 1.4.3.5). Catalysed by pyridoxamine 5'-phosphate oxidase: pdxH (J4G44_01860).

Reaction sequence 55 (genes listed for only part of it):
1) trans-Cinnamate <=> cis-3-(3-Carboxyethenyl)-3,5-cyclohexadiene-1,2-diol. trans-Cinnamate + Oxygen + NADH + H+ <=> cis-3-(3-Carboxyethenyl)-3,5-cyclohexadiene-1,2-diol + NAD+ (R06783, EC 1.14.12.19). Catalysed by 3-phenylpropionate/trans-cinnamate dioxygenase ferredoxin reductase component: J4G44_04440; 3-phenylpropionate/trans-cinnamate dioxygenase subunit alpha: J4G44_04415; 3-phenylpropionate/trans-cinnamate dioxygenase subunit beta: J4G44_04420; 3-phenylpropionate/trans-cinnamate dioxygenase ferredoxin component: J4G44_04425.
2) cis-3-(3-Carboxyethenyl)-3,5-cyclohexadiene-1,2-diol <=> trans-2,3-Dihydroxycinnamate. cis-3-(3-Carboxyethenyl)-3,5-cyclohexadiene-1,2-diol + NAD+ <=> trans-2,3-Dihydroxycinnamate + NADH + H+ (R06785, EC 1.3.1.87). Catalysed by 2,3-dihydroxy-2,3-dihydrophenylpropionate dehydrogenase: hcaB (J4G44_04430).
3) From the substrate of step 1: trans-Cinnamate <=> trans-3-Hydroxycinnamate. Reaction R06781. No gene is listed for this step.
4) trans-3-Hydroxycinnamate <=> trans-2,3-Dihydroxycinnamate. Reaction R06787. No gene is listed for this step.
5) trans-2,3-Dihydroxycinnamate <=> 2-Hydroxy-6-ketononatrienedioate. trans-2,3-Dihydroxycinnamate + Oxygen <=> 2-Hydroxy-6-ketononatrienedioate (R06788, EC 1.13.11.16). Catalysed by 2,3-dihydroxyphenylpropionate 1,2-dioxygenase: J4G44_04435.
6) 2-Hydroxy-6-ketononatrienedioate <=> 2-Hydroxy-2,4-pentadienoate. Reaction R06789. No gene is listed for this step.
7) 2-Hydroxy-2,4-pentadienoate <=> 4-Hydroxy-2-oxopentanoate. 2-Hydroxy-2,4-pentadienoate + H2O <=> 4-Hydroxy-2-oxopentanoate (R02601, EC 4.2.1.80). Catalysed by 2-keto-4-pentenoate hydratase: J4G44_04380.
8) 4-Hydroxy-2-oxopentanoate <=> Acetaldehyde. Acetaldehyde + Pyruvate <=> 4-Hydroxy-2-oxopentanoate (R00750, EC 4.1.3.39). Catalysed by 4-hydroxy-2-oxovalerate/4-hydroxy-2-oxohexanoate aldolase: dmpG (J4G44_04390).
9) Acetaldehyde <=> Acetyl-CoA. Acetaldehyde + CoA + NAD+ <=> Acetyl-CoA + NADH + H+ (R00228, EC 1.2.1.10). Catalysed by acetaldehyde/propanal dehydrogenase: J4G44_04385.

Reaction sequence 56 (genes listed for only part of it):
1) Sulfur-carrier protein <=> Adenylyl-[sulfur-carrier protein]. Reaction R07459. No gene is listed for this step.
2) Adenylyl-[sulfur-carrier protein] <=> Thiocarboxy-[sulfur-carrier protein]. Reaction R07461. No gene is listed for this step.
3) New starting compound: Glycine <=> Iminoglycine. Glycine + Oxygen <=> Iminoglycine + Hydrogen peroxide (R07463, EC 1.4.3.19). Catalysed by glycine oxidase: thiO (J4G44_11915).
4) 1-Deoxy-D-xylulose 5-phosphate + Iminoglycine + Thiocarboxy-[sulfur-carrier protein] <=> 2-[(2R,5Z)-2-Carboxy-4-methylthiazol-5(2H)-ylidene]ethyl phosphate. 1-Deoxy-D-xylulose 5-phosphate + Iminoglycine + Thiocarboxy-[sulfur-carrier protein] <=> 2-[(2R,5Z)-2-Carboxy-4-methylthiazol-5(2H)-ylidene]ethyl phosphate + Sulfur-carrier protein + 2 H2O (R10247, EC 2.8.1.10). Catalysed by thiazole synthase: J4G44_07455.
5) 2-[(2R,5Z)-2-Carboxy-4-methylthiazol-5(2H)-ylidene]ethyl phosphate <=> 2-(2-Carboxy-4-methylthiazol-5-yl)ethyl phosphate. Reaction R09977. No gene is listed for this step.
6) New starting compound: Aminoimidazole ribotide <=> 4-Amino-2-methyl-5-(phosphooxymethyl)pyrimidine. Aminoimidazole ribotide + S-Adenosyl-L-methionine <=> 4-Amino-2-methyl-5-(phosphooxymethyl)pyrimidine + 5'-Deoxyadenosine + L-Methionine + Formate + CO (R03472, EC 4.1.99.17). Catalysed by phosphomethylpyrimidine synthase: thiC (J4G44_03625).
7) 4-Amino-2-methyl-5-(phosphooxymethyl)pyrimidine <=> 4-Amino-5-hydroxymethyl-2-methylpyrimidine diphosphate. ATP + 4-Amino-2-methyl-5-(phosphooxymethyl)pyrimidine <=> ADP + 4-Amino-5-hydroxymethyl-2-methylpyrimidine diphosphate (R04509, EC 2.7.4.7). Catalysed by hydroxymethylpyrimidine/phosphomethylpyrimidine kinase: J4G44_12130.
8) 4-Amino-5-hydroxymethyl-2-methylpyrimidine diphosphate + 2-(2-Carboxy-4-methylthiazol-5-yl)ethyl phosphate <=> Thiamin monophosphate. 4-Amino-5-hydroxymethyl-2-methylpyrimidine diphosphate + 2-(2-Carboxy-4-methylthiazol-5-yl)ethyl phosphate <=> Thiamin monophosphate + Diphosphate + CO2 (R10712, EC 2.5.1.3). Catalysed by thiamine-phosphate pyrophosphorylase: J4G44_10115.
9) Thiamin monophosphate <=> Thiamin diphosphate. ATP + Thiamin monophosphate <=> ADP + Thiamin diphosphate (R00617, EC 2.7.4.16). Catalysed by thiamine-monophosphate kinase: thiL (J4G44_01745).

Reaction sequence 57 (genes listed for only part of it):
1) L-Aspartate <=> Iminoaspartate. L-Aspartate + Oxygen <=> Iminoaspartate + Hydrogen peroxide (R00481, EC 1.4.3.16). Catalysed by L-aspartate oxidase: nadB (J4G44_06910).
2) Iminoaspartate <=> Quinolinate. Quinolinate + 2 H2O + Orthophosphate <=> Iminoaspartate + Glycerone phosphate (R04292, EC 2.5.1.72). Catalysed by quinolinate synthase: nadA (J4G44_04990).
3) Quinolinate <=> Nicotinate D-ribonucleotide. Nicotinate D-ribonucleotide + Diphosphate + CO2 <=> Quinolinate + 5-Phospho-alpha-D-ribose 1-diphosphate (R03348, EC 2.4.2.19). Catalysed by nicotinate-nucleotide pyrophosphorylase (carboxylating): J4G44_02285.
4) Nicotinate D-ribonucleotide <=> Deamino-NAD+. Reaction R03005. No gene is listed for this step.
5) Deamino-NAD+ <=> NAD+. ATP + Deamino-NAD+ + L-Glutamine + H2O <=> AMP + Diphosphate + NAD+ + L-Glutamate (R00257, EC 6.3.5.1). Catalysed by NAD+ synthase (glutamine-hydrolysing): J4G44_05875.

Reaction sequence 58 (genes listed for only part of it):
1) L-Valine <=> 3-Methyl-2-oxobutanoic acid. Reaction R01214 (J4G44_00105), as in step 5 of reaction sequence 6.
2) 3-Methyl-2-oxobutanoic acid <=> 2-Dehydropantoate. 5,10-Methylenetetrahydrofolate + 3-Methyl-2-oxobutanoic acid + H2O <=> Tetrahydrofolate + 2-Dehydropantoate (R01226, EC 2.1.2.11). Catalysed by 3-methyl-2-oxobutanoate hydroxymethyltransferase: panB (J4G44_12515).
3) 2-Dehydropantoate <=> (R)-Pantoate. Reaction R02472. No gene is listed for this step.
4) New starting compound: L-Aspartate <=> beta-Alanine. L-Aspartate <=> beta-Alanine + CO2 (R00489, EC 4.1.1.11). Catalysed by aspartate 1-decarboxylase: J4G44_05755.
5) (R)-Pantoate + beta-Alanine <=> Pantothenate. ATP + (R)-Pantoate + beta-Alanine <=> AMP + Diphosphate + Pantothenate (R02473, EC 6.3.2.1). Catalysed by pantoate--beta-alanine ligase: J4G44_12510.

Reaction sequence 59 (genes listed for only part of it):
1) AMP <=> IMP. Reaction R00181. No gene is listed for this step.
2) IMP <=> Inosine. IMP + H2O <=> Inosine + Orthophosphate (R01126, EC 3.1.3.5, 3.1.3.-). Catalysed by 5'/3'-nucleotidase: surE (J4G44_07145); GMP/IMP 5'-nucleotidase: J4G44_08295.
3) From the substrate of step 1: AMP <=> Adenosine. AMP + H2O <=> Adenosine + Orthophosphate (R00183, EC 3.1.3.5). Catalysed by 5'/3'-nucleotidase: surE.
4) Adenosine <=> Inosine. Adenosine + H2O <=> Inosine + Ammonia (R01560, EC 3.5.4.4). Catalysed by purine-nucleoside/S-methyl-5'-thioadenosine phosphorylase / adenosine deaminase: pgeF (J4G44_05830).
5) Inosine <=> Hypoxanthine. Inosine + Orthophosphate <=> Hypoxanthine + alpha-D-Ribose 1-phosphate (R01863, EC 2.4.2.1). Catalysed by purine-nucleoside/S-methyl-5'-thioadenosine phosphorylase / adenosine deaminase: pgeF; purine/pyrimidine-nucleoside phosphorylase: J4G44_03970.
6) Hypoxanthine <=> Xanthine. Reaction R01768 or R01769. No gene is listed for this step.
7) Xanthine <=> Urate. Reaction R02103 or R02107. No gene is listed for this step.

Reaction sequence 60 (genes listed for only part of it):
1) L-Methionine <=> S-Adenosyl-L-methionine. Orthophosphate + Diphosphate + S-Adenosyl-L-methionine <=> ATP + L-Methionine + H2O (R00177, EC 2.5.1.6). Catalysed by S-adenosylmethionine synthetase: J4G44_07805.
2) S-Adenosyl-L-methionine <=> S-Adenosyl-L-homocysteine. S-Adenosyl-L-methionine + DNA cytosine <=> S-Adenosyl-L-homocysteine + 5-Methylcytosine in DNA (R04858, EC 2.1.1.37). Catalysed by DNA (cytosine-5)-methyltransferase 1: dcm (J4G44_00590), J4G44_01155, J4G44_13330.
3) S-Adenosyl-L-homocysteine <=> L-Homocysteine. S-Adenosyl-L-homocysteine + H2O <=> Adenosine + L-Homocysteine (R00192, EC 3.13.2.1). Catalysed by adenosylhomocysteinase: J4G44_10780.
4) L-Serine + L-Homocysteine <=> L-Cystathionine. Reaction R01290. No gene is listed for this step.

Reaction sequence 61 (genes listed for only part of it):
1) Tetrahydrofolate <=> 5,10-Methylenetetrahydrofolate. 5,10-Methylenetetrahydrofolate + Glycine + H2O <=> Tetrahydrofolate + L-Serine (R00945, EC 2.1.2.1). Catalysed by glycine hydroxymethyltransferase: J4G44_10365.
2) 5,10-Methylenetetrahydrofolate <=> 5,10-Methenyltetrahydrofolate. 5,10-Methylenetetrahydrofolate + NADP+ <=> 5,10-Methenyltetrahydrofolate + NADPH (R01220, EC 1.5.1.5). Catalysed by methylenetetrahydrofolate dehydrogenase (NADP+) / methenyltetrahydrofolate cyclohydrolase: folD (J4G44_06075).
3) 5,10-Methenyltetrahydrofolate <=> 10-Formyltetrahydrofolate. 5,10-Methenyltetrahydrofolate + H2O <=> 10-Formyltetrahydrofolate + H+ (R01655, EC 3.5.4.9). Catalysed by methylenetetrahydrofolate dehydrogenase (NADP+) / methenyltetrahydrofolate cyclohydrolase: folD.
4) 10-Formyltetrahydrofolate <=> Tetrahydrofolate. Reaction R00943. No gene is listed for this step.

Reaction sequence 62 (genes listed for only part of it):
1) Sulfate <=> Adenylyl sulfate. ATP + Sulfate <=> Diphosphate + Adenylyl sulfate (R00529, EC 2.7.7.4). Catalysed by sulfate adenylyltransferase subunit 1: cysN (J4G44_06320); sulfate adenylyltransferase subunit 2: cysD (J4G44_06315).
2) Adenylyl sulfate <=> 3'-Phosphoadenylyl sulfate. Reaction R00509. No gene is listed for this step.
3) 3'-Phosphoadenylyl sulfate <=> Sulfite. Thioredoxin + 3'-Phosphoadenylyl sulfate <=> Thioredoxin disulfide + Sulfite + Adenosine 3',5'-bisphosphate (R02021, EC 1.8.4.8). Catalysed by phosphoadenosine phosphosulfate reductase: J4G44_11750.
4) Sulfite <=> Hydrogen sulfide. Hydrogen sulfide + 3 NADP+ + 3 H2O <=> Sulfite + 3 NADPH + 3 H+ (R00858, EC 1.8.1.2). Catalysed by sulfite reductase (NADPH) flavoprotein alpha-component: J4G44_11375; sulfite reductase (NADPH) hemoprotein beta-component: J4G44_05190.

Reaction sequence 63 (genes listed for only part of it):
1) Pyruvate <=> (R)-2-Methylmalate. Reaction R07399. No gene is listed for this step.
2) (R)-2-Methylmalate <=> 2-Methylmaleate. (R)-2-Methylmalate <=> 2-Methylmaleate + H2O (R03896, EC 4.2.1.35). Catalysed by 3-isopropylmalate/(R)-2-methylmalate dehydratase large subunit: leuC; 3-isopropylmalate/(R)-2-methylmalate dehydratase small subunit: leuD.
3) 2-Methylmaleate <=> D-erythro-3-Methylmalate. 2-Methylmaleate + H2O <=> D-erythro-3-Methylmalate (R03898, EC 4.2.1.35). Catalysed by 3-isopropylmalate/(R)-2-methylmalate dehydratase large subunit: leuC; 3-isopropylmalate/(R)-2-methylmalate dehydratase small subunit: leuD.
4) D-erythro-3-Methylmalate <=> 2-Oxobutanoate. 2-Oxobutanoate + CO2 + NADH + H+ <=> D-erythro-3-Methylmalate + NAD+ (R00994, EC 1.1.1.85). Catalysed by 3-isopropylmalate dehydrogenase: leuB.

Reaction sequence 64 (genes listed for only part of it):
1) Acetyl-CoA <=> Malonyl-CoA. ATP + Acetyl-CoA + HCO3- <=> ADP + Orthophosphate + Malonyl-CoA (R00742, EC 6.4.1.2). Catalysed by acetyl-CoA carboxylase, biotin carboxylase subunit: accC (J4G44_08630); acetyl-CoA carboxylase carboxyl transferase subunit alpha: J4G44_12385; acetyl-CoA carboxylase carboxyl transferase subunit beta: J4G44_04955; acetyl-CoA carboxylase biotin carboxyl carrier protein: accB (J4G44_08635).
2) Malonyl-CoA <=> Malonyl-[acyl-carrier protein]. Malonyl-CoA + Acyl-carrier protein <=> CoA + Malonyl-[acyl-carrier protein] (R01626, EC 2.3.1.39). Catalysed by [acyl-carrier-protein] S-malonyltransferase: fabD (J4G44_05480).
3) From the substrate of step 1: Acetyl-CoA <=> Acetyl-[acyl-carrier protein]. Reaction R01624. No gene is listed for this step.
4) Acetyl-[acyl-carrier protein] + Malonyl-[acyl-carrier protein] <=> Acetoacetyl-[acp]. Reaction R04355 (J4G44_12110), as in step 1 of reaction sequence 1.

Reaction sequence 65 (genes listed for only part of it):
1) GMP <=> Guanosine. GMP + H2O <=> Guanosine + Orthophosphate (R01227, EC 3.1.3.5, 3.1.3.-). Catalysed by 5'/3'-nucleotidase: surE; GMP/IMP 5'-nucleotidase: J4G44_08295.
2) Guanosine <=> Guanine. Guanosine + Orthophosphate <=> Guanine + alpha-D-Ribose 1-phosphate (R02147, EC 2.4.2.1). Catalysed by purine-nucleoside/S-methyl-5'-thioadenosine phosphorylase / adenosine deaminase: pgeF; purine/pyrimidine-nucleoside phosphorylase: J4G44_03970.
3) Guanine <=> Xanthine. Guanine + H2O <=> Xanthine + Ammonia (R01676, EC 3.5.4.3). Catalysed by guanine deaminase: guaD (J4G44_02535).
4) Xanthine <=> Urate. Reaction R02103 or R02107. No gene is listed for this step.

Reaction sequence 66 (genes listed for only part of it):
1) 5-(2-Hydroxyethyl)-4-methylthiazole <=> 4-Methyl-5-(2-phosphooxyethyl)thiazole. Reaction R04448. No gene is listed for this step.
2) New starting compound: 4-Amino-5-hydroxymethyl-2-methylpyrimidine <=> 4-Amino-2-methyl-5-(phosphooxymethyl)pyrimidine. ATP + 4-Amino-5-hydroxymethyl-2-methylpyrimidine <=> ADP + 4-Amino-2-methyl-5-(phosphooxymethyl)pyrimidine (R03471, EC 2.7.1.49). Catalysed by hydroxymethylpyrimidine/phosphomethylpyrimidine kinase: J4G44_12130.
3) 4-Amino-2-methyl-5-(phosphooxymethyl)pyrimidine <=> 4-Amino-5-hydroxymethyl-2-methylpyrimidine diphosphate. Reaction R04509 (J4G44_12130), as in step 7 of reaction sequence 56.
4) 4-Amino-5-hydroxymethyl-2-methylpyrimidine diphosphate + 4-Methyl-5-(2-phosphooxyethyl)thiazole <=> Thiamin monophosphate. 4-Amino-5-hydroxymethyl-2-methylpyrimidine diphosphate + 4-Methyl-5-(2-phosphooxyethyl)thiazole <=> Diphosphate + Thiamin monophosphate (R03223, EC 2.5.1.3). Catalysed by thiamine-phosphate pyrophosphorylase: J4G44_10115.

This pathway is Metabolic pathways - Acinetobacter towneri.
KEGG pathway atg01100
